Ralstonia_solanacearum_GMI1000_SEED_model (yw595/SEED): Reactions with no subsystem (part 3 of 4)
Organism: Ralstonia pseudosolanacearum GMI1000
633 reactions and 341 genes.

310. 12-methyl-tetra-decanoyl-ACP:malonyl-[acyl-carrier-protein] C-acyltransferase (decarboxylating) (rxn05379), EC 2.3.1.0
   H+ + Malonyl-acyl-carrierprotein- + 12-methyl-tetra-decanoyl-ACP => CO2 + ACP + 14-methyl-3-oxo-hexa-decanoyl-ACP  (cytosol)
   Genes: peg.1050 and peg.1054

311. 14-methyl-3-oxo-hexa-decanoyl-ACP:NADP+ oxidoreductase (rxn05380), EC 1.1.1.0
   NADPH + H+ + 14-methyl-3-oxo-hexa-decanoyl-ACP <=> NADP + 14-methyl-3-hydroxy-hexa-decanoyl-ACP  (cytosol)
   Genes: (peg.1052) or (peg.2186) or (peg.536)

312. 14-methyl-3-hydroxy-hexa-decanoyl-ACP hydro-lyase (rxn05381), EC 4.2.1.0
   14-methyl-3-hydroxy-hexa-decanoyl-ACP <=> H2O + 14-methyl-trans-hexa-dec-2-enoyl-ACP  (cytosol)
   Genes: peg.1415

313. 14-methyl-trans-hexa-dec-2-enoyl-ACP:NAD+ oxidoreductase (A-specific) (rxn05438), EC 1.3.1.0
   NADH + H+ + 14-methyl-trans-hexa-dec-2-enoyl-ACP => NAD + 14-methyl-hexa-decanoyl-ACP  (cytosol)
   Genes: peg.1172

314. 14-methyl-trans-hexa-dec-2-enoyl-ACP:NADP+ oxidoreductase (A-specific) (rxn05382), EC 1.3.1.0
   NADPH + H+ + 14-methyl-trans-hexa-dec-2-enoyl-ACP => NADP + 14-methyl-hexa-decanoyl-ACP  (cytosol)
   Genes: peg.3745

315. 12-methyl-trans-tetra-dec-2-enoyl-ACP:NAD+ oxidoreductase (A-specific) (rxn05437), EC 1.3.1.0
   NADH + H+ + 12-methyl-trans-tetra-dec-2-enoyl-ACP => NAD + 12-methyl-tetra-decanoyl-ACP  (cytosol)
   Genes: peg.1172

316. 10-methyl-trans-dodec-2-enoyl-ACP:NAD+ oxidoreductase (A-specific) (rxn05436), EC 1.3.1.0
   NADH + H+ + 10-methyl-trans-dodec-2-enoyl-ACP => NAD + 10-methyl-dodecanoyl-ACP  (cytosol)
   Genes: peg.1172

317. 8-methyl-trans-dec-2-enoyl-ACP:NAD+ oxidoreductase (A-specific) (rxn05435), EC 1.3.1.0
   NADH + H+ + 8-methyl-trans-dec-2-enoyl-ACP => NAD + 8-methyl-decanoyl-ACP  (cytosol)
   Genes: peg.1172

318. 6-methyl-trans-oct-2-enoyl-ACP:NADP+ oxidoreductase (A-specific) (rxn05366), EC 1.3.1.0
   NADPH + H+ + 6-methyl-trans-oct-2-enoyl-ACP => NADP + 6-methyl-octanoyl-ACP  (cytosol)
   Genes: peg.3745

319. 4-methyl-trans-hex-2-enoyl-ACP:NAD+ oxidoreductase (A-specific) (rxn05433), EC 1.3.1.0
   NADH + H+ + 4-methyl-trans-hex-2-enoyl-ACP => NAD + 4-methyl-hexanoyl-ACP  (cytosol)
   Genes: peg.1172

320. palmitoyl-1-acylglycerol-3-phosphate O-acyltransferase (rxn10211), EC 2.3.1.51
   Palmitoyl-CoA + 1-hexadecanoyl-sn-glycerol 3-phosphate => CoA + 1,2-dihexadecanoyl-sn-glycerol 3-phosphate  (cytosol)
   Genes: peg.680

321. diacylglycerol kinase (n-C16:0) (rxn08297), EC 2.7.1.107
   ATP + 1,2-Diacyl-sn-glycerol dihexadecanoyl <=> ADP + 1,2-dihexadecanoyl-sn-glycerol 3-phosphate  (cytosol)
   Genes: peg.2085

322. CDP-diacylglycerol synthetase (n-C16:0) (rxn08309), EC 2.7.7.41
   CTP + 1,2-dihexadecanoyl-sn-glycerol 3-phosphate <=> PPi + CDP-1,2-dihexadecanoylglycerol  (cytosol)
   Genes: peg.1409

323. Phosphatidylserine syntase (n-C16:0) (rxn09208), EC 2.7.8.8
   L-Serine + CDP-1,2-dihexadecanoylglycerol => CMP + H+ + phosphatidylserine dihexadecanoyl  (cytosol)
   Genes: peg.2073

324. Phosphatidylserine decarboxylase (n-C16:0) (rxn09200), EC 4.1.1.65
   2 H+ + phosphatidylserine dihexadecanoyl <=> CO2 + phosphatidylethanolamine dihexadecanoyl  (cytosol)
   Genes: peg.2074

325. 1-hexadecanoyl-sn-glycerol 3-phosphate O-acyltransferase (n-C16:0) (rxn08086), EC 2.3.1.51
   Palmitoyl-ACP + 1-hexadecanoyl-sn-glycerol 3-phosphate => ACP + 1,2-dihexadecanoyl-sn-glycerol 3-phosphate  (cytosol)
   Genes: peg.680

326. 1-tetradecanoyl-sn-glycerol 3-phosphate O-acyltransferase (n-C14:0) (rxn08084), EC 2.3.1.51
   Myristoyl-ACP + 1-tetradecanoyl-sn-glycerol 3-phosphate => ACP + 1,2-ditetradecanoyl-sn-glycerol 3-phosphate  (cytosol)
   Genes: peg.680

327. 5-methyl-3-oxo-hexanoyl-ACP:NADP+ oxidoreductase (rxn05385), EC 1.1.1.0
   NADPH + H+ + 5-methyl-3-oxo-hexanoyl-ACP <=> NADP + 5-methyl-3-hydroxy-hexanoyl-ACP  (cytosol)
   Genes: (peg.1052) or (peg.2186) or (peg.536)

328. 5-methyl-3-hydroxy-hexanoyl-ACP hydro-lyase (rxn05386), EC 4.2.1.0
   5-methyl-3-hydroxy-hexanoyl-ACP <=> H2O + 5-methyl-trans-hex-2-enoyl-ACP  (cytosol)
   Genes: peg.1415

329. 5-methyl-trans-hex-2-enoyl-ACP:NADP+ oxidoreductase (A-specific) (rxn05387), EC 1.3.1.0
   NADPH + H+ + 5-methyl-trans-hex-2-enoyl-ACP => NADP + 5-methyl-hexanoyl-ACP  (cytosol)
   Genes: peg.3745

330. 5-methyl-hexanoyl-ACP:malonyl-[acyl-carrier-protein] C-acyltransferase (decarboxylating) (rxn05388), EC 2.3.1.0
   H+ + Malonyl-acyl-carrierprotein- + 5-methyl-hexanoyl-ACP => CO2 + ACP + 7-methyl-3-oxo-octanoyl-ACP  (cytosol)
   Genes: peg.1050 and peg.1054

331. 7-methyl-3-oxo-octanoyl-ACP:NADP+ oxidoreductase (rxn05389), EC 1.1.1.0
   NADPH + H+ + 7-methyl-3-oxo-octanoyl-ACP <=> NADP + 7-methyl-3-hydroxy-octanoyl-ACP  (cytosol)
   Genes: (peg.1052) or (peg.2186) or (peg.536)

332. 7-methyl-3-hydroxy-octanoyl-ACP hydro-lyase (rxn05390), EC 4.2.1.0
   7-methyl-3-hydroxy-octanoyl-ACP <=> H2O + 7-methyl-trans-oct-2-enoyl-ACP  (cytosol)
   Genes: peg.1415

333. 7-methyl-trans-oct-2-enoyl-ACP:NADP+ oxidoreductase (A-specific) (rxn05391), EC 1.3.1.0
   NADPH + H+ + 7-methyl-trans-oct-2-enoyl-ACP => NADP + 7-methyl-octanoyl-ACP  (cytosol)
   Genes: peg.3745

334. 7-methyl-octanoyl-ACP:malonyl-[acyl-carrier-protein] C-acyltransferase (decarboxylating) (rxn05392), EC 2.3.1.0
   H+ + Malonyl-acyl-carrierprotein- + 7-methyl-octanoyl-ACP => CO2 + ACP + 9-methyl-3-oxo-decanoyl-ACP  (cytosol)
   Genes: peg.1050 and peg.1054

335. 9-methyl-3-oxo-decanoyl-ACP:NADP+ oxidoreductase (rxn05393), EC 1.1.1.0
   NADPH + H+ + 9-methyl-3-oxo-decanoyl-ACP <=> NADP + 9-methyl-3-hydroxy-decanoyl-ACP  (cytosol)
   Genes: (peg.1052) or (peg.2186) or (peg.536)

336. 9-methyl-3-hydroxy-decanoyl-ACP hydro-lyase (rxn05394), EC 4.2.1.0
   9-methyl-3-hydroxy-decanoyl-ACP <=> H2O + 9-methyl-trans-dec-2-enoyl-ACP  (cytosol)
   Genes: peg.1415

337. 9-methyl-trans-dec-2-enoyl-ACP:NAD+ oxidoreductase (A-specific) (rxn05441), EC 1.3.1.0
   NADH + H+ + 9-methyl-trans-dec-2-enoyl-ACP => NAD + 9-methyl-decanoyl-ACP  (cytosol)
   Genes: peg.1172

338. 9-methyl-decanoyl-ACP:malonyl-[acyl-carrier-protein] C-acyltransferase (decarboxylating) (rxn05396), EC 2.3.1.0
   H+ + Malonyl-acyl-carrierprotein- + 9-methyl-decanoyl-ACP => CO2 + ACP + 11-methyl-3-oxo-dodecanoyl-ACP  (cytosol)
   Genes: peg.1050 and peg.1054

339. 11-methyl-3-oxo-dodecanoyl-ACP:NADP+ oxidoreductase (rxn05397), EC 1.1.1.0
   NADPH + H+ + 11-methyl-3-oxo-dodecanoyl-ACP <=> NADP + 11-methyl-3-hydroxy-dodecanoyl-ACP  (cytosol)
   Genes: (peg.1052) or (peg.2186) or (peg.536)

340. 11-methyl-3-hydroxy-dodecanoyl-ACP hydro-lyase (rxn05398), EC 4.2.1.0
   11-methyl-3-hydroxy-dodecanoyl-ACP <=> H2O + 11-methyl-trans-dodec-2-enoyl-ACP  (cytosol)
   Genes: peg.1415

341. 11-methyl-trans-dodec-2-enoyl-ACP:NAD+ oxidoreductase (A-specific) (rxn05442), EC 1.3.1.0
   NADH + H+ + 11-methyl-trans-dodec-2-enoyl-ACP => NAD + 11-methyl-dodecanoyl-ACP  (cytosol)
   Genes: peg.1172

342. 11-methyl-dodecanoyl-ACP:malonyl-[acyl-carrier-protein] C-acyltransferase (decarboxylating) (rxn05400), EC 2.3.1.0
   H+ + Malonyl-acyl-carrierprotein- + 11-methyl-dodecanoyl-ACP => CO2 + ACP + 13-methyl-3-oxo-tetra-decanoyl-ACP  (cytosol)
   Genes: peg.1050 and peg.1054

343. 13-methyl-3-oxo-tetra-decanoyl-ACP:NADP+ oxidoreductase (rxn05401), EC 1.1.1.0
   NADPH + H+ + 13-methyl-3-oxo-tetra-decanoyl-ACP <=> NADP + 13-methyl-3-hydroxy-tetra-decanoyl-ACP  (cytosol)
   Genes: (peg.1052) or (peg.2186) or (peg.536)

344. 13-methyl-3-hydroxy-tetra-decanoyl-ACP hydro-lyase (rxn05402), EC 4.2.1.0
   13-methyl-3-hydroxy-tetra-decanoyl-ACP <=> H2O + 13-methyl-trans-tetra-dec-2-enoyl-ACP  (cytosol)
   Genes: peg.1415

345. 13-methyl-trans-tetra-dec-2-enoyl-ACP:NAD+ oxidoreductase (A-specific) (rxn05443), EC 1.3.1.0
   NADH + H+ + 13-methyl-trans-tetra-dec-2-enoyl-ACP => NAD + 13-methyl-tetra-decanoyl-ACP  (cytosol)
   Genes: peg.1172

346. 13-methyl-tetra-decanoyl-ACP:malonyl-[acyl-carrier-protein] C-acyltransferase (decarboxylating) (rxn05404), EC 2.3.1.0
   H+ + Malonyl-acyl-carrierprotein- + 13-methyl-tetra-decanoyl-ACP => CO2 + ACP + 15-methyl-3-oxo-hexa-decanoyl-ACP  (cytosol)
   Genes: peg.1050 and peg.1054

347. 15-methyl-3-oxo-hexa-decanoyl-ACP:NADP+ oxidoreductase (rxn05405), EC 1.1.1.0
   NADPH + H+ + 15-methyl-3-oxo-hexa-decanoyl-ACP <=> NADP + 15-methyl-3-hydroxy-hexa-decanoyl-ACP  (cytosol)
   Genes: (peg.1052) or (peg.2186) or (peg.536)

348. 15-methyl-3-hydroxy-hexa-decanoyl-ACP hydro-lyase (rxn05406), EC 4.2.1.0
   15-methyl-3-hydroxy-hexa-decanoyl-ACP <=> H2O + 15-methyl-trans-hexa-dec-2-enoyl-ACP  (cytosol)
   Genes: peg.1415

349. 15-methyl-trans-hexa-dec-2-enoyl-ACP:NAD+ oxidoreductase (A-specific) (rxn05444), EC 1.3.1.0
   NADH + H+ + 15-methyl-trans-hexa-dec-2-enoyl-ACP => NAD + 15-methyl-hexa-decanoyl-ACP  (cytosol)
   Genes: peg.1172

350. 15-methyl-trans-hexa-dec-2-enoyl-ACP:NADP+ oxidoreductase (A-specific) (rxn05407), EC 1.3.1.0
   NADPH + H+ + 15-methyl-trans-hexa-dec-2-enoyl-ACP => NADP + 15-methyl-hexa-decanoyl-ACP  (cytosol)
   Genes: peg.3745

351. 13-methyl-trans-tetra-dec-2-enoyl-ACP:NADP+ oxidoreductase (A-specific) (rxn05403), EC 1.3.1.0
   NADPH + H+ + 13-methyl-trans-tetra-dec-2-enoyl-ACP => NADP + 13-methyl-tetra-decanoyl-ACP  (cytosol)
   Genes: peg.3745

352. 11-methyl-trans-dodec-2-enoyl-ACP:NADP+ oxidoreductase (A-specific) (rxn05399), EC 1.3.1.0
   NADPH + H+ + 11-methyl-trans-dodec-2-enoyl-ACP => NADP + 11-methyl-dodecanoyl-ACP  (cytosol)
   Genes: peg.3745

353. 9-methyl-trans-dec-2-enoyl-ACP:NADP+ oxidoreductase (A-specific) (rxn05395), EC 1.3.1.0
   NADPH + H+ + 9-methyl-trans-dec-2-enoyl-ACP => NADP + 9-methyl-decanoyl-ACP  (cytosol)
   Genes: peg.3745

354. 7-methyl-trans-oct-2-enoyl-ACP:NAD+ oxidoreductase (A-specific) (rxn05440), EC 1.3.1.0
   NADH + H+ + 7-methyl-trans-oct-2-enoyl-ACP => NAD + 7-methyl-octanoyl-ACP  (cytosol)
   Genes: peg.1172

355. 5-methyl-trans-hex-2-enoyl-ACP:NAD+ oxidoreductase (A-specific) (rxn05439), EC 1.3.1.0
   NADH + H+ + 5-methyl-trans-hex-2-enoyl-ACP => NAD + 5-methyl-hexanoyl-ACP  (cytosol)
   Genes: peg.1172

356. 4-methyl-3-oxo-pentanoyl-ACP:NADP+ oxidoreductase (rxn05410), EC 1.1.1.0
   NADPH + H+ + 4-methyl-3-oxo-pentanoyl-ACP <=> NADP + 4-methyl-3-hydroxy-pentanoyl-ACP  (cytosol)
   Genes: (peg.1052) or (peg.2186) or (peg.536)

357. 4-methyl-3-hydroxy-pentanoyl-ACP hydro-lyase (rxn05411), EC 4.2.1.0
   4-methyl-3-hydroxy-pentanoyl-ACP <=> H2O + 4-methyl-trans-pent-2-enoyl-ACP  (cytosol)
   Genes: peg.1415

358. 4-methyl-trans-pent-2-enoyl-ACP:NADP+ oxidoreductase (A-specific) (rxn05412), EC 1.3.1.0
   NADPH + H+ + 4-methyl-trans-pent-2-enoyl-ACP => NADP + 4-methyl-pentanoyl-ACP  (cytosol)
   Genes: peg.3745

359. 4-methyl-pentanoyl-ACP:malonyl-[acyl-carrier-protein] C-acyltransferase (decarboxylating) (rxn05413), EC 2.3.1.0
   H+ + Malonyl-acyl-carrierprotein- + 4-methyl-pentanoyl-ACP => CO2 + ACP + 6-methyl-3-oxo-heptanoyl-ACP  (cytosol)
   Genes: peg.1050 and peg.1054

360. 6-methyl-3-oxo-heptanoyl-ACP:NADP+ oxidoreductase (rxn05414), EC 1.1.1.0
   NADPH + H+ + 6-methyl-3-oxo-heptanoyl-ACP <=> NADP + 6-methyl-3-hydroxy-heptanoyl-ACP  (cytosol)
   Genes: (peg.1052) or (peg.2186) or (peg.536)

361. 6-methyl-3-hydroxy-heptanoyl-ACP hydro-lyase (rxn05415), EC 4.2.1.0
   6-methyl-3-hydroxy-heptanoyl-ACP <=> H2O + 6-methyl-trans-hept-2-enoyl-ACP  (cytosol)
   Genes: peg.1415

362. 6-methyl-trans-hept-2-enoyl-ACP:NAD+ oxidoreductase (A-specific) (rxn05446), EC 1.3.1.0
   NADH + H+ + 6-methyl-trans-hept-2-enoyl-ACP => NAD + 6-methyl-heptanoyl-ACP  (cytosol)
   Genes: peg.1172

363. 6-methyl-heptanoyl-ACP:malonyl-[acyl-carrier-protein] C-acyltransferase (decarboxylating) (rxn05417), EC 2.3.1.0
   H+ + Malonyl-acyl-carrierprotein- + 6-methyl-heptanoyl-ACP => CO2 + ACP + 8-methyl-3-oxo-nonanoyl-ACP  (cytosol)
   Genes: peg.1050 and peg.1054

364. 8-methyl-3-oxo-nonanoyl-ACP:NADP+ oxidoreductase (rxn05418), EC 1.1.1.0
   NADPH + H+ + 8-methyl-3-oxo-nonanoyl-ACP <=> NADP + 8-methyl-3-hydroxy-nonanoyl-ACP  (cytosol)
   Genes: (peg.1052) or (peg.2186) or (peg.536)

365. 8-methyl-3-hydroxy-nonanoyl-ACP hydro-lyase (rxn05419), EC 4.2.1.0
   8-methyl-3-hydroxy-nonanoyl-ACP <=> H2O + 8-methyl-trans-non-2-enoyl-ACP  (cytosol)
   Genes: peg.1415

366. 8-methyl-trans-non-2-enoyl-ACP:NAD+ oxidoreductase (A-specific) (rxn05447), EC 1.3.1.0
   NADH + H+ + 8-methyl-trans-non-2-enoyl-ACP => NAD + 8-methyl-nonanoyl-ACP  (cytosol)
   Genes: peg.1172

367. 8-methyl-nonanoyl-ACP:malonyl-[acyl-carrier-protein] C-acyltransferase (decarboxylating) (rxn05421), EC 2.3.1.0
   H+ + Malonyl-acyl-carrierprotein- + 8-methyl-nonanoyl-ACP => CO2 + ACP + 10-methyl-3-oxo-undecanoyl-ACP  (cytosol)
   Genes: peg.1050 and peg.1054

368. 10-methyl-3-oxo-undecanoyl-ACP:NADP+ oxidoreductase (rxn05422), EC 1.1.1.0
   NADPH + H+ + 10-methyl-3-oxo-undecanoyl-ACP <=> NADP + 10-methyl-3-hydroxy-undecanoyl-ACP  (cytosol)
   Genes: (peg.1052) or (peg.2186) or (peg.536)

369. 10-methyl-3-hydroxy-undecanoyl-ACP hydro-lyase (rxn05423), EC 4.2.1.0
   10-methyl-3-hydroxy-undecanoyl-ACP <=> H2O + 10-methyl-trans-undec-2-enoyl-ACP  (cytosol)
   Genes: peg.1415

370. 10-methyl-trans-undec-2-enoyl-ACP:NAD+ oxidoreductase (A-specific) (rxn05448), EC 1.3.1.0
   NADH + H+ + 10-methyl-trans-undec-2-enoyl-ACP => NAD + 10-methyl-undecanoyl-ACP  (cytosol)
   Genes: peg.1172

371. 10-methyl-undecanoyl-ACP:malonyl-[acyl-carrier-protein] C-acyltransferase (decarboxylating) (rxn05425), EC 2.3.1.0
   H+ + Malonyl-acyl-carrierprotein- + 10-methyl-undecanoyl-ACP => CO2 + ACP + 12-methyl-3-oxo-tridecanoyl-ACP  (cytosol)
   Genes: peg.1050 and peg.1054

372. 12-methyl-3-oxo-tridecanoyl-ACP:NADP+ oxidoreductase (rxn05426), EC 1.1.1.0
   NADPH + H+ + 12-methyl-3-oxo-tridecanoyl-ACP <=> NADP + 12-methyl-3-hydroxy-tridecanoyl-ACP  (cytosol)
   Genes: (peg.1052) or (peg.2186) or (peg.536)

373. 12-methyl-3-hydroxy-tridecanoyl-ACP hydro-lyase (rxn05427), EC 4.2.1.0
   12-methyl-3-hydroxy-tridecanoyl-ACP <=> H2O + 12-methyl-trans-tridec-2-enoyl-ACP  (cytosol)
   Genes: peg.1415

374. 12-methyl-trans-tridec-2-enoyl-ACP:NADP+ oxidoreductase (A-specific) (rxn05428), EC 1.3.1.0
   NADPH + H+ + 12-methyl-trans-tridec-2-enoyl-ACP => NADP + 12-methyl-tridecanoyl-ACP  (cytosol)
   Genes: peg.3745

375. 12-methyl-tridecanoyl-ACP:malonyl-[acyl-carrier-protein] C-acyltransferase (decarboxylating) (rxn05429), EC 2.3.1.0
   H+ + Malonyl-acyl-carrierprotein- + 12-methyl-tridecanoyl-ACP => CO2 + ACP + 14-methyl-3-oxo-pentadecanoyl-ACP  (cytosol)
   Genes: peg.1050 and peg.1054

376. 14-methyl-3-oxo-pentadecanoyl-ACP:NADP+ oxidoreductase (rxn05430), EC 1.1.1.0
   NADPH + H+ + 14-methyl-3-oxo-pentadecanoyl-ACP <=> NADP + 14-methyl-3-hydroxy-pentadecanoyl-ACP  (cytosol)
   Genes: (peg.1052) or (peg.2186) or (peg.536)

377. 14-methyl-3-hydroxy-pentadecanoyl-ACP hydro-lyase (rxn05431), EC 4.2.1.0
   14-methyl-3-hydroxy-pentadecanoyl-ACP <=> H2O + 14-methyl-trans-pentadec-2-enoyl-ACP  (cytosol)
   Genes: peg.1415

378. 14-methyl-trans-pentadec-2-enoyl-ACP:NADP+ oxidoreductase (A-specific) (rxn05432), EC 1.3.1.0
   NADPH + H+ + 14-methyl-trans-pentadec-2-enoyl-ACP => NADP + 14-methyl-pentadecanoyl-ACP  (cytosol)
   Genes: peg.3745

379. 14-methyl-trans-pentadec-2-enoyl-ACP:NAD+ oxidoreductase (A-specific) (rxn05450), EC 1.3.1.0
   NADH + H+ + 14-methyl-trans-pentadec-2-enoyl-ACP => NAD + 14-methyl-pentadecanoyl-ACP  (cytosol)
   Genes: peg.1172

380. 12-methyl-trans-tridec-2-enoyl-ACP:NAD+ oxidoreductase (A-specific) (rxn05449), EC 1.3.1.0
   NADH + H+ + 12-methyl-trans-tridec-2-enoyl-ACP => NAD + 12-methyl-tridecanoyl-ACP  (cytosol)
   Genes: peg.1172

381. 10-methyl-trans-undec-2-enoyl-ACP:NADP+ oxidoreductase (A-specific) (rxn05424), EC 1.3.1.0
   NADPH + H+ + 10-methyl-trans-undec-2-enoyl-ACP => NADP + 10-methyl-undecanoyl-ACP  (cytosol)
   Genes: peg.3745

382. 8-methyl-trans-non-2-enoyl-ACP:NADP+ oxidoreductase (A-specific) (rxn05420), EC 1.3.1.0
   NADPH + H+ + 8-methyl-trans-non-2-enoyl-ACP => NADP + 8-methyl-nonanoyl-ACP  (cytosol)
   Genes: peg.3745

383. 6-methyl-trans-hept-2-enoyl-ACP:NADP+ oxidoreductase (A-specific) (rxn05416), EC 1.3.1.0
   NADPH + H+ + 6-methyl-trans-hept-2-enoyl-ACP => NADP + 6-methyl-heptanoyl-ACP  (cytosol)
   Genes: peg.3745

384. 4-methyl-trans-pent-2-enoyl-ACP:NAD+ oxidoreductase (A-specific) (rxn05445), EC 1.3.1.0
   NADH + H+ + 4-methyl-trans-pent-2-enoyl-ACP => NAD + 4-methyl-pentanoyl-ACP  (cytosol)
   Genes: peg.1172

385. FACOAL170(ISO) (rxn05252), EC 6.2.1.3
   ATP + CoA + H+ + fa11 => PPi + AMP + fa11coa  (cytosol)
   Genes: (peg.2857) or (peg.4227) or (peg.442)

386. Ammonia transport via diffusion (rxn05466)
   NH3 [extracellular] <=> NH3 [cytosol]
   Genes: peg.343

387. Heme O synthase (rxn08707), EC 2.5.1.-
   H2O + Heme + Farnesyldiphosphate <=> PPi + hemeO  (cytosol)
   Genes: peg.372

388. L-Arabinose-ABC transport (rxn05173)
   H2O [cytosol] + ATP [cytosol] + L-Arabinose [extracellular] => ADP [cytosol] + Phosphate [cytosol] + H+ [cytosol] + L-Arabinose [cytosol]
   Genes: peg.2757 and peg.2758

389. L-Arabitol:NADP+ 1-oxidoreductase (rxn01291), EC 1.1.1.21
   NADP + L-Lyxitol <=> NADPH + H+ + L-Arabinose  (cytosol)
   Genes: peg.1500

390. L-Valine-ABC transport (rxn05168), EC 3.6.3.22
   H2O [cytosol] + ATP [cytosol] + L-Valine [extracellular] => ADP [cytosol] + Phosphate [cytosol] + H+ [cytosol] + L-Valine [cytosol]
   Genes: (peg.1750 and peg.1751) or (peg.1754) or (peg.2437 and peg.2438 and peg.2439 and peg.2440 and peg.2441) or (peg.3457)

391. Sarcosine:oxygen oxidoreductase (demethylating) (rxn00433), EC 1.5.3.1
   H2O + O2 + Sarcosine => H2O2 + Glycine + Formaldehyde  (cytosol)
   Genes: (peg.1101 and peg.1103) or (peg.1101 and peg.3488) or (peg.1103 and peg.3486) or (peg.3486 and peg.3488)

392. Deoxyribose transport via ABC system (rxn05549), EC 3.6.3.17
   H2O [cytosol] + ATP [cytosol] + Thyminose [extracellular] => ADP [cytosol] + Phosphate [cytosol] + H+ [cytosol] + Thyminose [cytosol]
   Genes: peg.1016 and peg.1017

393. Betaine-ABC transport (rxn05181), EC 3.A.1.12.-
   H2O [cytosol] + ATP [cytosol] + BET [extracellular] => ADP [cytosol] + Phosphate [cytosol] + H+ [cytosol] + BET [cytosol]
   Genes: peg.3506 and peg.3507

394. magnesium transport in/out via permease (no H+) (rxn05616), EC 1.A.35.-.-
   Mg_Mg [extracellular] => Mg_Mg [cytosol]
   Genes: peg.2774

395. 2,3-Dihydroxy-3-methylbutanoate:NADP+ oxidoreductase (isomerizing) (rxn02186), EC 1.1.1.86
   NADPH + H+ + ALCTT <=> NADP + 2,3-Dihydroxy-isovalerate  (cytosol)
   Genes: peg.2075

396. NAD(P) transhydrogenase (rxn10125), EC 1.6.1.1
   NADH [cytosol] + NADP [cytosol] + 2 H+ [extracellular] <=> NAD [cytosol] + NADPH [cytosol] + 2 H+ [cytosol]
   Genes: (peg.2730 and peg.2732 and peg.2733) or (peg.4394)

397. L-methionine R-oxide transport via ABC system (rxn05614)
   H2O [cytosol] + ATP [cytosol] + L-methionine R-oxide [extracellular] => ADP [cytosol] + Phosphate [cytosol] + H+ [cytosol] + L-methionine R-oxide [cytosol]
   Genes: peg.3384

398. L-Leucine-ABC transport (rxn05161), EC 3.6.3.22
   H2O [cytosol] + ATP [cytosol] + L-Leucine [extracellular] => ADP [cytosol] + Phosphate [cytosol] + H+ [cytosol] + L-Leucine [cytosol]
   Genes: (peg.1750 and peg.1751) or (peg.1754) or (peg.2437 and peg.2438 and peg.2439 and peg.2440 and peg.2441) or (peg.3457) or (peg.5030)

399. Hypoxanthine ion-coupled transport (rxn05201)
   H+ [extracellular] + HYXN [extracellular] <=> H+ [cytosol] + HYXN [cytosol]
   Genes: peg.5116

400. Xanthine:NAD+ oxidoreductase (rxn01297), EC 1.17.1.4
   H2O + NAD + HYXN <=> NADH + H+ + XAN  (cytosol)
   Genes: peg.2095 and peg.2096

401. xanthine:NAD+ oxidoreductase (rxn01522), EC 1.17.1.4
   H2O + NAD + XAN <=> NADH + H+ + Urate  (cytosol)
   Genes: peg.2095 and peg.2096

402. XMP:pyrophosphate phosphoribosyltransferase (rxn01544), EC 2.4.2.8
   PRPP + XAN => PPi + XMP  (cytosol)
   Genes: peg.2812

403. 2',3'-Cyclic GMP 3'-nucleotidohydrolase (rxn03483), EC 3.1.4.16
   H2O + 2',3'-Cyclic GMP => Gp  (cytosol)
   Genes: peg.3361

404. Phenylacetate:CoA ligase (rxn01842), EC 6.2.1.30
   ATP + CoA + PACT => PPi + AMP + Phenylacetyl-CoA  (cytosol)
   Genes: peg.2875

405. NCAIR synthetase and NCAIR mutase (rxn05229)
   ATP + H2CO3 + AIR => ADP + Phosphate + H+ + 5'-Phosphoribosyl-4-carboxy-5-aminoimidazole  (cytosol)
   Genes: peg.575 and peg.576

406. ATP synthase (four protons for one ATP) (rxn10042), EC 3.6.3.14, 7.1.2.2
   ADP [cytosol] + Phosphate [cytosol] + 4 H+ [extracellular] <=> H2O [cytosol] + ATP [cytosol] + 3 H+ [cytosol]
   Genes: (peg.3314 and peg.3315 and peg.3316 and peg.3317 and peg.3318 and peg.3319 and peg.3320 and peg.3321 and peg.3322) or (peg.4250)

407. Vitamin ABC transport (rxn05187)
   H2O [cytosol] + ATP [cytosol] + Vitamin B12 [extracellular] => ADP [cytosol] + Phosphate [cytosol] + H+ [cytosol] + Vitamin B12 [cytosol]
   Genes: peg.2394

408. Imidazole acetaldehyde:NAD+ oxidoreductase (rxn02853), EC 1.2.1.3
   H2O + NAD + Imidazole acetaldehyde <=> NADH + 2 H+ + 4-Imidazoleacetate  (cytosol)
   Genes: (peg.2110) or (peg.2350) or (peg.3128)

409. nitric oxide, NADPH2:oxygen oxidoreductase (rxn03991), EC 1.14.12.17
   NADPH + 2 O2 + 2 NO <=> NADP + H+ + 2 Nitrate  (cytosol)
   Genes: peg.3396

410. nitric oxide, NAD(P)H2:oxygen oxidoreductase (rxn03990), EC 1.14.12.17
   NADH + 2 O2 + 2 NO <=> NAD + H+ + 2 Nitrate  (cytosol)
   Genes: peg.3396

411. nitrate transport in via proton symport (rxn05627)
   H+ [extracellular] + Nitrate [extracellular] <=> H+ [cytosol] + Nitrate [cytosol]
   Genes: (peg.4412) or (peg.4413) or (peg.4663)

412. Potassium ABC transporter (rxn10168), EC 3.6.3.10, 3.6.3.12, 7.2.2.d
   H2O [cytosol] + ATP [cytosol] + K+ [extracellular] => ADP [cytosol] + Phosphate [cytosol] + H+ [cytosol] + K+ [cytosol]
   Genes: peg.3380 and peg.3381 and peg.3382

413. methanesulfonate transport via ABC system (rxn05621)
   H2O [cytosol] + ATP [cytosol] + methanesulfonate [extracellular] => ADP [cytosol] + Phosphate [cytosol] + H+ [cytosol] + methanesulfonate [cytosol]
   Genes: peg.1338 and peg.1340 and peg.1341

414. FMNH2-dependent monooxygenase (methanesulfonate) (rxn08468), EC 1.14.14.34
   O2 + FMNH2 + methanesulfonate => H2O + FMN + Formaldehyde + Sulfite  (cytosol)
   Genes: peg.1339

415. FMNH2:NADP+ oxidoreductase (rxn03975), EC 1.5.1.29
   NADPH + FMN + H+ => NADP + FMNH2  (cytosol)
   Genes: peg.1337

416. FMNH2-dependent monooxygenase (sulfoacetate) (rxn08471)
   O2 + FMNH2 + Sulfoacetate => H2O + Glyoxalate + FMN + Sulfite  (cytosol)
   Genes: peg.1339

417. FMNH2:NAD+ oxidoreductase (rxn03974), EC 1.5.1.29
   NADH + FMN + H+ => NAD + FMNH2  (cytosol)
   Genes: peg.1337

418. FMN-dependent monooxygenase (hexanesulfonate) (rxn10067)
   O2 + FMNH2 + hexanesulfonate => H2O + FMN + Sulfite + hexanal  (cytosol)
   Genes: peg.1339

419. FMN-dependent monooxygenase (taurine) (rxn05737), EC 1.14.14.5
   O2 + Taurine + FMNH2 => H2O + FMN + Sulfite + Aminoacetaldehyde  (cytosol)
   Genes: peg.1339

420. FMNH2-dependent monooxygenase (rxn08467), EC 1.14.14.5
   O2 + FMNH2 + Isethionate => H2O + FMN + Sulfite + Glycolaldehyde  (cytosol)
   Genes: peg.1339

421. glycolaldehyde:NAD+ oxidoreductase (rxn00979), EC 1.2.1.21
   H2O + NAD + Glycolaldehyde <=> NADH + 2 H+ + Glycolate  (cytosol)
   Genes: GAPFILLING

422. (S)-2-Hydroxy-acid:oxygen 2-oxidoreductase (rxn00333), EC 1.1.3.15
   O2 + Glycolate => H2O2 + Glyoxalate  (cytosol)
   Genes: peg.2666

423. FMNH2-dependent monooxygenase (ethanesulfonate) (rxn08469)
   O2 + FMNH2 + ethanesulfonate => H2O + FMN + Acetaldehyde + Sulfite  (cytosol)
   Genes: peg.1339

424. FMNH2-dependent monooxygenase (butanesulfonate) (rxn08470), EC 1.14.14.5
   O2 + FMNH2 + butanesulfonate => H2O + FMN + Sulfite + Butanal  (cytosol)
   Genes: peg.1339

425. Orthophosphate-ABC transport (rxn05145), EC 3.6.3.27, 3.A.1.7.-, 7.3.2.1
   H2O [cytosol] + ATP [cytosol] + Phosphate [extracellular] <=> ADP [cytosol] + 2 Phosphate [cytosol] + H+ [cytosol]
   Genes: peg.1529 and peg.1530 and peg.1532 and peg.1531

426. 3-Oxooctodecanoyl-ACP:malonyl-[acyl-carrier-protein] C-acyltransferase (decarboxylating) (rxn05460), EC 2.3.1.0
   H+ + hexadecanoyl-acp + Malonyl-acyl-carrierprotein- => CO2 + ACP + 3-Oxooctodecanoyl-ACP  (cytosol)
   Genes: peg.1050 and peg.1054

427. 3-Hydroxyoctodecanoyl-ACP:NADP+ oxidoreductase (rxn05461), EC 1.1.1.0
   NADPH + H+ + 3-Oxooctodecanoyl-ACP <=> NADP + 3-Hydroxyoctodecanoyl-ACP  (cytosol)
   Genes: (peg.1052) or (peg.2186) or (peg.536)

428. trans-Octodec-2-enoyl-ACP hydro-lyase (rxn05462), EC 4.2.1.0
   3-Hydroxyoctodecanoyl-ACP <=> H2O + trans-Octodec-2-enoyl-ACP  (cytosol)
   Genes: peg.1415

429. Octodecanoyl-ACP:NADP+ oxidoreductase (A-specific) (rxn05463), EC 1.3.1.0
   NADPH + H+ + trans-Octodec-2-enoyl-ACP => NADP + Octodecanoyl-ACP  (cytosol)
   Genes: peg.3745

430. trans-Octodec-2-enoyl-ACP:NAD+ oxidoreductase (A-specific) (rxn05464), EC 1.3.1.0
   NADH + H+ + trans-Octodec-2-enoyl-ACP => NAD + Octodecanoyl-ACP  (cytosol)
   Genes: peg.1172

431. iron (II) transport via ABC system (rxn05555)
   H2O [cytosol] + ATP [cytosol] + Fe2+ [extracellular] => ADP [cytosol] + Phosphate [cytosol] + H+ [cytosol] + Fe2+ [cytosol]
   Genes: peg.3691

432. Fe(II):oxygen oxidoreductase (rxn00056), EC 1.16.3.1
   O2 + 4 H+ + 4 Fe2+ <=> 2 H2O + 4 fe3  (cytosol)
   Genes: peg.2687

433. (S)-3-Hydroxytetradecanoyl-CoA hydro-lyase (rxn03241), EC 4.2.1.17
   (S)-3-Hydroxytetradecanoyl-CoA <=> H2O + (2E)-Tetradecenoyl-CoA  (cytosol)
   Genes: (peg.1298) or (peg.1759) or (peg.2014) or (peg.3475) or (peg.474) or (peg.476)

434. acyl-CoA dehydrogenase (tetradecanoyl-CoA) (rxn10014), EC 1.3.99.3
   NADH + H+ + (2E)-Tetradecenoyl-CoA => NAD + Myristoyl-CoA  (cytosol)
   Genes: (peg.2044) or (peg.274) or (peg.279) or (peg.3476) or (peg.537)

435. arsenite transporter via uniport (rxn05507)
   Arsenite [cytosol] <=> Arsenite [extracellular]
   Genes: peg.4242

436. Sulfate-ABC transport (rxn05153), EC 3.6.3.25
   H2O [cytosol] + ATP [cytosol] + Sulfate [extracellular] => ADP [cytosol] + Phosphate [cytosol] + Sulfate [cytosol] + H+ [cytosol]
   Genes: peg.1336 and peg.1345 and peg.1346 and peg.1347

437. Sulfate adenyltransferase (rxn09240), EC 2.7.7.4
   H2O + ATP + GTP + Sulfate <=> Phosphate + PPi + GDP + APS  (cytosol)
   Genes: peg.2421 and peg.2422

438. sulfate transport in via proton symport (rxn05651), EC 2.A.53.-.-
   Sulfate [extracellular] + H+ [extracellular] <=> Sulfate [cytosol] + H+ [cytosol]
   Genes: UNIVERSAL

439. NADH dehydrogenase (ubiquinone-8 & 3.5 protons) (rxn10122), EC 1.6.5.3
   NADH [cytosol] + 4.5 H+ [cytosol] + Ubiquinone-8 [cytosol] <=> NAD [cytosol] + 3.5 H+ [extracellular] + Ubiquinol-8 [cytosol]
   Genes: peg.2049 and peg.2050 and peg.2051 and peg.2052 and peg.2053 and peg.2054 and peg.2055 and peg.2056 and peg.2057 and peg.2058 and peg.2059 and peg.2060 and peg.2061 and peg.2062

440. LYSt3r (rxn05305)
   L-Lysine [cytosol] + H+ [extracellular] <=> L-Lysine [extracellular] + H+ [cytosol]
   Genes: (peg.2024) or (peg.385)

441. FACOAL140(ISO) (rxn05247), EC 6.2.1.3
   ATP + CoA + H+ + fa1 => PPi + AMP + fa1coa  (cytosol)
   Genes: (peg.2857) or (peg.4227) or (peg.442)

442. Isethionate transport via ABC system (rxn05594)
   H2O [cytosol] + ATP [cytosol] + Isethionate [extracellular] => ADP [cytosol] + Phosphate [cytosol] + H+ [cytosol] + Isethionate [cytosol]
   Genes: peg.1338 and peg.1340 and peg.1341

443. chlorideion transport out via diffusion (rxn10473)
   Cl- [extracellular] <=> Cl- [cytosol]
   Genes: (peg.1803) or (peg.2431) or (peg.3460)

444. 3-Phospho-D-glyceroyl phosphate phosphohydrolase (rxn01103), EC 3.6.1.7
   H2O + 1,3-Bisphospho-D-glycerate => Phosphate + 2 H+ + 3-Phosphoglycerate  (cytosol)
   Genes: peg.3368

445. NADH dehydrogenase (ubiquinone-8 ) (rxn08975), EC 1.6.5.2, 1.6.5.3, 1.6.5.9
   NADH + H+ + Ubiquinone-8 => NAD + Ubiquinol-8  (cytosol)
   Genes: peg.2229

446. Spermidine-ABC transport (rxn05175), EC 3.6.3.31
   H2O [cytosol] + ATP [cytosol] + Spermidine [extracellular] => ADP [cytosol] + Phosphate [cytosol] + H+ [cytosol] + Spermidine [cytosol]
   Genes: peg.1731 and peg.1732 and peg.1733 and peg.1734

447. manganese transport in via proton symport (rxn05618), EC 2.A.55.-.-
   Mn2+ [extracellular] + H+ [extracellular] => Mn2+ [cytosol] + H+ [cytosol]
   Genes: (peg.3467) or (peg.3960)

448. Urea-1-carboxylate amidohydrolase (rxn00002), EC 3.5.1.54
   H2O + 3 H+ + Allophanate => 2 CO2 + 2 NH3  (cytosol)
   Genes: (peg.2170 and peg.2171) or (peg.4379)

449. NAD kinase (dTTP) (rxn10060), EC 2.7.1.23
   NAD + TTP <=> NADP + dTDP  (cytosol)
   Genes: peg.2650

450. rhamnosyltransferase I (LPS core biosynthesis) (rxn09225)
   dTDP-rhamnose + kdo-phospho-heptosyl-phospho-heptosyl-heptosyl-kdo2-lipidA <=> dTDP + inner core oligosaccharide lipid A  (cytosol)
   Genes: INITIALGAPFILLING

451. glucosyltransferase I (LPS core synthesis) (rxn08618), EC 2.4.1.-
   UDP-glucose + inner core oligosaccharide lipid A <=> UDP + glucosyl-inner core oligosaccharide lipid A  (cytosol)
   Genes: INITIALGAPFILLING

452. galactosyltransferase I (LPS core synthesis) (rxn08583), EC 2.4.1.-
   UDP-glucose + glucosyl-inner core oligosaccharide lipid A <=> UDP + galactosyl-glucosyl-inner core oligosaccharide lipid A  (cytosol)
   Genes: INITIALGAPFILLING

453. glucosyltransferase II (LPS core synthesis) (rxn08619), EC 2.4.1.-
   UDP-glucose + galactosyl-glucosyl-inner core oligosaccharide lipid A <=> UDP + glucosyl-galactosyl-glucosyl-inner core oligosaccharide lipid A  (cytosol)
   Genes: INITIALGAPFILLING

454. glucosyltransferase III (LPS core synthesis) (rxn08620), EC 2.4.1.-
   UDP-glucose + glucosyl-galactosyl-glucosyl-inner core oligosaccharide lipid A <=> UDP + glucosyl-glucosyl-galactosyl-glucosyl-inner core oligosaccharide lipid A  (cytosol)
   Genes: INITIALGAPFILLING

455. heptosyltransferase IV (LPS core synthesis) (rxn08713), EC 2.4.1.56
   ADP-L-glycero-D-manno-heptose + glucosyl-glucosyl-galactosyl-glucosyl-inner core oligosaccharide lipid A <=> ADP + core oligosaccharide lipid A  (cytosol)
   Genes: INITIALGAPFILLING

456. molybdate transport via ABC system (rxn05619), EC 3.6.3.29, 3.A.1.8.-
   H2O [cytosol] + ATP [cytosol] + Molybdate [extracellular] => ADP [cytosol] + Phosphate [cytosol] + H+ [cytosol] + Molybdate [cytosol]
   Genes: (peg.3546 and peg.4584 and peg.4585) or (peg.4584 and peg.4585)

457. Glutathione:hydrogen-peroxide oxidoreductase (rxn00205), EC 1.11.1.9
   H2O2 + 2 GSH => 2 H2O + Oxidized glutathione  (cytosol)
   Genes: peg.2674

458. glutathione:NADP+ oxidoreductase (rxn00086), EC 1.8.1.7
   NADP + 2 GSH <=> NADPH + H+ + Oxidized glutathione  (cytosol)
   Genes: peg.14

459. glucuronate transport in via proton symport (rxn05574), EC 2.A.1.14.-
   H+ [extracellular] + Glucuronate [extracellular] <=> H+ [cytosol] + Glucuronate [cytosol]
   Genes: (peg.1080) or (peg.4274) or (peg.4834)

460. sulfoacetate transport via ABC system (rxn05656)
   H2O [cytosol] + ATP [cytosol] + Sulfoacetate [extracellular] => ADP [cytosol] + Phosphate [cytosol] + H+ [cytosol] + Sulfoacetate [cytosol]
   Genes: peg.1338 and peg.1340 and peg.1341

461. (S)-3-Hydroxyhexadecanoyl-CoA:NAD+ oxidoreductase (rxn03239), EC 1.1.1.35
   NAD + (S)-3-Hydroxyhexadecanoyl-CoA <=> NADH + H+ + 3-Oxopalmitoyl-CoA  (cytosol)
   Genes: (peg.1759) or (peg.2013) or (peg.474)

462. (R,R)-Tartrate carboxy-lyase (rxn01285), EC 4.1.1.73
   H+ + Tartrate => CO2 + Glycerate  (cytosol)
   Genes: (peg.4436) or (peg.5050) or (peg.5120)

463. sn-Glycerol ABC transport (rxn05158), EC 3.6.3.20, 7.6.2.j
   H2O [cytosol] + ATP [cytosol] + Glycerol-3-phosphate [extracellular] => ADP [cytosol] + Phosphate [cytosol] + H+ [cytosol] + Glycerol-3-phosphate [cytosol]
   Genes: (peg.1264 and peg.1265 and peg.1266 and peg.1267) or (peg.3046 and peg.3047 and peg.3048) or (peg.3267)

464. (S)-Hydroxyoctanoyl-CoA:NAD+ oxidoreductase (rxn03246), EC 1.1.1.35
   NAD + (S)-Hydroxyoctanoyl-CoA <=> NADH + H+ + 3-Oxooctanoyl-CoA  (cytosol)
   Genes: (peg.1759) or (peg.2013) or (peg.474)

465. formate dehydrogenase (quinone-8: 2 protons) (rxn10114), EC 1.2.2.1
   Formate [cytosol] + 3 H+ [cytosol] + Ubiquinone-8 [cytosol] => CO2 [cytosol] + 2 H+ [extracellular] + Ubiquinol-8 [cytosol]
   Genes: peg.2370

466. 4-Nitrophenyl phosphate phosphohydrolase (rxn02166), EC 3.1.3.1
   H2O + 4-Nitrophenyl phosphate => Phosphate + H+ + PNP  (cytosol)
   Genes: peg.97 and peg.98

467. FACOAL150(anteiso) (rxn05248), EC 6.2.1.3
   ATP + CoA + H+ + fa4 => PPi + AMP + fa4coa  (cytosol)
   Genes: (peg.2857) or (peg.4227) or (peg.442)

468. (S)-3-hydroxyacyl-CoA:NAD+ oxidoreductase (rxn04750), EC 1.1.1.35
   NAD + (3S)-3-Hydroxyadipyl-CoA <=> NADH + H+ + 3-Oxoadipyl-CoA  (cytosol)
   Genes: (peg.1759) or (peg.2013) or (peg.474)